Amino sugar and nucleotide sugar metabolism in Streptococcus parasanguinis FW213
Subsystem of Path2Models BMID000000142549, a genome-scale metabolic model of Streptococcus parasanguinis FW213. It holds 33 reactions and 38 genes.
The model assigns no subsystems; reactions are grouped by the KEGG pathway of their KEGG reaction, so a group may be only a fragment of its pathway. Arrows are two-way because the pipeline did not curate directions.

1. UDP-glucose 4-epimerase, EC 5.1.3.2
   UDP-D-glucose(2-) <=> UDP-alpha-D-galactose  (intracellular)
   Genes: Spaf_1312

2. UDP-glucose:alpha-D-galactose-1-phosphate uridylyltransferase, EC 2.7.7.12
   alpha-D-galactose 1-phosphate(2-) + UDP-D-glucose(2-) <=> alpha-D-glucose 1-phosphate(2-) + UDP-alpha-D-galactose  (intracellular)
   Genes: Spaf_1313

3. alpha-D-Glucose 1-phosphate 1,6-phosphomutase, EC 5.4.2.10, 5.4.2.2, 5.4.2.5, 5.4.2.6, 5.4.2.8
   alpha-D-glucose 6-phosphate(2-) <=> alpha-D-glucose 1-phosphate(2-)  (intracellular)
   Genes: Spaf_0997

4. UTP:alpha-D-glucose-1-phosphate uridylyltransferase, EC 2.7.7.9
   H(+) + diphosphate(3-) + UDP-D-glucose(2-) <=> H(+) + UTP (3-) + alpha-D-glucose 1-phosphate(2-)  (intracellular)
   Genes: Spaf_1954

5. ATP:alpha-D-glucose-1-phosphate adenylyltransferase, EC 2.7.7.27
   H(+) + ATP + alpha-D-glucose 1-phosphate(2-) <=> diphosphate(3-) + ADP-D-glucose  (intracellular)
   Genes: Spaf_0736 or Spaf_0737

6. UTP:N-acetyl-alpha-D-glucosamine-1-phosphate uridylyltransferase, EC 2.7.7.23
   H(+) + diphosphate(3-) + UDP-N-acetyl-alpha-D-glucosamine(2-) <=> H(+) + UTP (3-) + N-acetyl-alpha-D-glucosamine 1-phosphate(2-)  (intracellular)
   Genes: Spaf_0674

7. Acetyl-CoA:D-glucosamine-1-phosphate N-acetyltransferase, EC 2.3.1.157
   H(+) + CoA + N-acetyl-alpha-D-glucosamine 1-phosphate(2-) <=> acetyl-CoA(4-) + alpha-D-glucosamine 1-phosphate(1-)  (intracellular)
   Genes: Spaf_0674

8. acetyl-CoA:D-glucosamine-6-phosphate N-acetyltransferase, EC 2.3.1.4
   H(+) + CoA + N-acetyl-D-glucosamine 6-phosphate <=> acetyl-CoA(4-) + 2-ammonio-2-deoxy-D-glucopyranose 6-phosphate(1-)  (intracellular)
   Genes: Spaf_0191

9. L-glutamine:D-fructose-6-phosphate isomerase (deaminating), EC 2.6.1.16
   L-glutamine zwitterion + beta-D-fructofuranose 6-phosphate(2-) <=> 2-ammonio-2-deoxy-D-glucopyranose 6-phosphate(1-) + L-glutamate  (intracellular)
   Genes: Spaf_0373 or Spaf_0720 or Spaf_0947

10. D-glucosamine-6-phosphate aminohydrolase (ketol isomerizing), EC 3.5.99.6
   H2O + 2-ammonio-2-deoxy-D-glucopyranose 6-phosphate(1-) <=> NH4(+) + beta-D-fructofuranose 6-phosphate(2-)  (intracellular)
   Genes: Spaf_0720 or Spaf_0947 or Spaf_0373

11. alpha-D-Glucose 6-phosphate ketol-isomerase, EC 5.3.1.9
   beta-D-fructofuranose 6-phosphate(2-) <=> alpha-D-glucose 6-phosphate(2-)  (intracellular)
   Genes: Spaf_1967

12. Protein-N(pai)-phosphohistidine:sugar N(pai)-phosphotransferase, EC 2.7.1.69
   2 H(+) + alpha-D-glucose 6-phosphate(2-) + Protein histidine <=> D-glucopyranose + Protein N(pi)-phospho-L-histidine  (intracellular)
   Genes: Spaf_1615

13. Protein-N(pai)-phosphohistidine:sugar N(pai)-phosphotransferase, EC 2.7.1.69
   2 H(+) + D-mannopyranose 6-phosphate(2-) + Protein histidine <=> D-mannopyranose + Protein N(pi)-phospho-L-histidine  (intracellular)
   Genes: Spaf_0046 or Spaf_0047 or Spaf_0048 or Spaf_0050 or Spaf_0167 or Spaf_0168 or Spaf_0169 or Spaf_0310 or Spaf_0311

14. Protein-N(pai)-phosphohistidine:sugar N(pai)-phosphotransferase, EC 2.7.1.69
   2 H(+) + N-acetyl-beta-muramate 6-phosphate + Protein histidine <=> N-acetylmuramate + Protein N(pi)-phospho-L-histidine  (intracellular)
   Genes: Spaf_1615

15. ATP:D-mannose 6-phosphotransferase, EC 2.7.1.1, 2.7.1.7
   H(+) + D-mannopyranose 6-phosphate(2-) + ADP <=> D-mannopyranose + ATP  (intracellular)
   Genes: Spaf_0046 or Spaf_0047 or Spaf_0048 or Spaf_0050 or Spaf_0167 or Spaf_0168 or Spaf_0169 or Spaf_0310 or Spaf_0311

16. ATP:alpha-D-glucose 6-phosphotransferase, EC 2.7.1.1, 2.7.1.2
   H(+) + alpha-D-glucose 6-phosphate(2-) + ADP <=> ATP + alpha-D-glucose  (intracellular)
   Genes: Spaf_1149

17. Polyphosphate:D-glucose 6-phosphotransferase, EC 2.7.1.63
   an oligophosphate + alpha-D-glucose <=> an oligophosphate + alpha-D-glucose 6-phosphate(2-)  (intracellular)
   Genes: Spaf_1149

18. ATP:D-fructose 6-phosphotransferase, EC 2.7.1.1, 2.7.1.4
   H(+) + ADP + beta-D-fructofuranose 6-phosphate(2-) <=> beta-D-fructofuranose + ATP  (intracellular)
   Genes: Spaf_1681

19. D-mannose-6-phosphate aldose-ketose-isomerase, EC 5.3.1.8
   beta-D-fructofuranose 6-phosphate(2-) <=> D-mannopyranose 6-phosphate(2-)  (intracellular)
   Genes: Spaf_1675

20. N-Acetyl-D-glucosamine-6-phosphate amidohydrolase, EC 3.5.1.25
   H2O + N-acetyl-D-glucosamine 6-phosphate <=> acetate + 2-ammonio-2-deoxy-D-glucopyranose 6-phosphate(1-)  (intracellular)
   Genes: Spaf_0191

21. D-Glucosamine 1-phosphate 1,6-phosphomutase, EC 5.4.2.10, 5.4.2.2
   alpha-D-glucosamine 1-phosphate(1-) <=> 2-ammonio-2-deoxy-D-glucopyranose 6-phosphate(1-)  (intracellular)
   Genes: Spaf_0764

22. UTP:alpha-D-galactose-1-phosphate uridylyltransferase, EC 2.7.7.10
   H(+) + diphosphate(3-) + UDP-alpha-D-galactose <=> H(+) + UTP (3-) + alpha-D-galactose 1-phosphate(2-)  (intracellular)
   Genes: Spaf_1313

23. ATP:D-galactose 1-phosphotransferase, EC 2.7.1.6
   H(+) + alpha-D-galactose 1-phosphate(2-) + ADP <=> ATP + D-galactopyranose  (intracellular)
   Genes: Spaf_1315

24. UDP-N-acetyl-D-glucosamine 2-epimerase, EC 3.2.1.-, 3.2.1.183, 5.1.3.14
   H2O + UDP-N-acetyl-alpha-D-glucosamine(2-) <=> H(+) + UDP + N-acetyl-alpha-D-mannosamine  (intracellular)
   Genes: Spaf_0279 or Spaf_2005

25. D-Mannitol:NAD+ 2-oxidoreductase, EC 4.1.3.3
   pyruvate + N-acetyl-alpha-D-mannosamine <=> N-acetylneuraminate  (intracellular)
   Genes: Spaf_0070

26. UDP-N-acetyl-D-glucosamine 2-epimerase, EC 5.1.3.14
   UDP-N-acetyl-alpha-D-glucosamine(2-) <=> UDP-N-acetyl-alpha-D-mannosamine  (intracellular)
   Genes: Spaf_0279 or Spaf_2005

27. Phosphoenolpyruvate:UDP-N-acetyl-D-glucosamine 1-carboxyvinyl-transferase, EC 2.5.1.7
   UDP-N-acetyl-alpha-D-glucosamine(2-) + phosphoenolpyruvate <=> UDP-N-acetyl-3-O-(1-carboxylatovinyl)-alpha-D-glucosamine + phosphate  (intracellular)
   Genes: Spaf_0749 or Spaf_0844

28. UDP-N-acetylmuramate:NADP+ oxidoreductase, EC 1.1.1.158
   H(+) + NADH(2-) + UDP-N-acetyl-3-O-(1-carboxylatovinyl)-alpha-D-glucosamine <=> UDP-N-acetyl-alpha-D-muramate + NAD(+)  (intracellular)
   Genes: Spaf_1281

29. UDP-N-acetylmuramate:NADP+ oxidoreductase, EC 1.1.1.158
   H(+) + UDP-N-acetyl-3-O-(1-carboxylatovinyl)-alpha-D-glucosamine + NADPH <=> NADP(+) + UDP-N-acetyl-alpha-D-muramate  (intracellular)
   Genes: Spaf_1281

30. N-Acetyl-D-glucosamine 6-phosphate 2-epimerase, EC 5.1.3.9
   N-acetyl-D-glucosamine 6-phosphate <=> N-acetyl-D-mannosamine-6-phosphate  (intracellular)
   Genes: Spaf_0064

31. chitobiose N-acetylglucosaminohydrolase, EC 3.2.1.52
   N,N'-diacetylchitobiose + H2O <=> 2 N-acetyl-D-glucosamine  (intracellular)
   Genes: Spaf_0471 or Spaf_1316 or Spaf_1777

32. D-xylose xylohydrolase, EC 3.2.1.37
   H2O + 1,4-beta-D-Xylan <=> D-xylose + 1,4-beta-D-Xylan  (intracellular)
   Genes: Spaf_1780

33. alpha-L-arabinan arabinofuranohydrolase, EC 3.2.1.55
   H2O + Arabinan <=> L-arabinopyranose + Arabinan  (intracellular)
   Genes: Spaf_1780

Genes: Spaf_1615, Spaf_1967, Spaf_0997, Spaf_1149, Spaf_1954, Spaf_0046, Spaf_0047, Spaf_0048, Spaf_0050, Spaf_0167, Spaf_0168, Spaf_0169, Spaf_0310, Spaf_0311, Spaf_1681, Spaf_1675, Spaf_1312, Spaf_1313, Spaf_1315, Spaf_0373, Spaf_0720, Spaf_0947, Spaf_1780, Spaf_0736, Spaf_0737, Spaf_0674, Spaf_0279, Spaf_2005, Spaf_0191, Spaf_0764, Spaf_0749, Spaf_0844, Spaf_1281, Spaf_0064, Spaf_0471, Spaf_1316, Spaf_1777, Spaf_0070